blankName (saracardoso/Metabolic_Models): Androgen metabolism
Organism: Homo sapiens
29 reactions and 23 genes.

1. MAR01945, EC 1.14.99.9
   H+ + NADPH + O2 + pregnenolone → 17alpha-hydroxypregnenolone + H2O + NADP+  (endoplasmic reticulum)
   Genes: CYP17A1

2. MAR01960, EC 1.14.99.-
   17alpha-hydroxypregnenolone + NADPH + O2 ⇌ acetate + dehydroepiandrosterone + H2O + NADP+  (endoplasmic reticulum)
   Genes: CYP17A1 or BCO2
   Evidence: PMID 7578007, 10049998, 7578007, 10049998

3. MAR01968, EC 1.1.1.145
   dehydroepiandrosterone + NAD+ → 5-androstene-3,17-dione + H+ + NADH  (endoplasmic reticulum)
   Genes: HSD3B1 or HSD3B2
   KEGG R09957 Closed in the default model.

4. MAR01971, EC 5.3.3.1
   5-androstene-3,17-dione + H+ + NAD+ → 4-androstene-3,17-dione + NADH  (endoplasmic reticulum)
   Genes: HSD3B1 or HSD3B2
   Evidence: PMID 2243100, 9536209 Closed in the default model.

5. MAR01974, EC 1.1.1.62, 1.1.1.64
   4-androstene-3,17-dione + H+ + NADPH → NADP+ + testosterone  (endoplasmic reticulum)
   Genes: HSD17B6 or HSD17B2 or HSD17B1 or HSD17B3 or HSD17B7 or HSD17B12 or AKR1C3 or HSD17B11 or HSD17B8
   Evidence: PMID 10049998
   KEGG R01838 Closed in the default model.

6. MAR01977, EC 1.3.1.22
   H+ + NADPH + testosterone → 5-alpha-dihydrotestosterone + NADP+  (endoplasmic reticulum)
   Genes: SRD5A3 or SRD5A1 or SRD5A2
   Evidence: PMID 2339109, 1944596, 9208814, 17986282, 9536209
   KEGG R02497; MetaNetX MNXR107543 Closed in the default model.

7. MAR02015, EC 1.3.1.22
   4-androstene-3,17-dione + H+ + NADPH ⇌ 5alpha-androstane-3,17-dione + NADP+  (endoplasmic reticulum)
   Genes: SRD5A3 or SRD5A1 or SRD5A2
   KEGG R10242; MetaNetX MNXR107195

8. MAR02017, EC 1.1.1.209, 1.1.1.213, 1.1.1.50
   5alpha-androstane-3,17-dione + H+ + NADH → androsterone + NAD+  (endoplasmic reticulum)
   Genes: AKR1C2 or AKR1C1 or AKR1C3 or AKR1C4
   KEGG R02476; MetaNetX MNXR107533

9. MAR02019, EC 1.1.1.209, 1.1.1.213, 1.1.1.50
   5alpha-androstane-3,17-dione + H+ + NADPH → androsterone + NADP+  (endoplasmic reticulum)
   Genes: AKR1C2 or AKR1C1 or AKR1C3 or AKR1C4
   KEGG R02477; MetaNetX MNXR107534 Closed in the default model.

10. MAR02020, EC 3.1.6.2
   androsterone sulfate + H2O ⇌ androsterone + H+ + sulfate  (cytosol)
   Genes: STS
   Evidence: PMID 2969800

11. MAR02025, EC 3.1.6.2
   5-alpha-dihydrotestosterone + H+ + sulfate ⇌ 5alpha-dihydrotestosterone-sulfate + H2O  (cytosol)
   Genes: STS
   Evidence: PMID 11886493

12. MAR01944, EC 1.14.99.9
   H+ + NADPH + O2 + pregnenolone → 17alpha-hydroxypregnenolone + H2O + NADP+  (cytosol)
   Genes: CYP17A1
   Evidence: PMID 10406467
   MetaNetX MNXR124741

13. MAR01958, EC 4.1.2.30
   17alpha-hydroxypregnenolone + 2 H+ + 2 NADPH + O2 → acetaldehyde + dehydroepiandrosterone + 2 H2O + 2 NADP+  (cytosol)
   Genes: CYP17A1
   Evidence: PMID 10406467, 9536209
   KEGG R08516; MetaNetX MNXR124742

14. MAR01967, EC 1.1.1.145
   dehydroepiandrosterone + NAD+ → 5-androstene-3,17-dione + H+ + NADH  (cytosol)
   Genes: HSD3B1 or HSD3B2
   KEGG R09957 Closed in the default model.

15. MAR01970, EC 5.3.3.1
   5-androstene-3,17-dione + H+ + NAD+ → 4-androstene-3,17-dione + NADH  (cytosol)
   Genes: HSD3B1 or HSD3B2
   Evidence: PMID 2243100, 9536209 Closed in the default model.

16. MAR01973, EC 1.1.1.62, 1.1.1.64
   4-androstene-3,17-dione + H+ + NADPH → NADP+ + testosterone  (cytosol)
   Genes: HSD17B6 or HSD17B2 or HSD17B1 or HSD17B3 or HSD17B7 or HSD17B12 or AKR1C3 or HSD17B11 or HSD17B8
   Evidence: PMID 2197970, 8547185, 8075637, 9536209, 10049998
   KEGG R01838; MetaNetX MNXR100717, MNXR107199

17. MAR01976, EC 1.3.1.22
   H+ + NADPH + testosterone → 5-alpha-dihydrotestosterone + NADP+  (cytosol)
   Genes: SRD5A3 or SRD5A1 or SRD5A2
   Evidence: PMID 2339109, 1944596, 9208814, 17986282, 9536209
   KEGG R02497; MetaNetX MNXR107543 Closed in the default model.

18. MAR01978, EC 1.1.1.50
   5-alpha-dihydrotestosterone + H+ + NADPH ⇌ 5alpha-androstane-3alpha,17beta-diol + NADP+  (cytosol)
   Genes: AKR1C4
   Evidence: PMID 11134149, 10487690
   KEGG R04344; MetaNetX MNXR103791

19. MAR02014, EC 1.3.1.3, 1.3.99.6
   4-androstene-3,17-dione + H+ + NADPH ⇌ 5alpha-androstane-3,17-dione + NADP+  (cytosol)
   Genes: AKR1D1
   KEGG R10242; MetaNetX MNXR107196

20. MAR02016, EC 1.1.1.209, 1.1.1.213, 1.1.1.50
   5alpha-androstane-3,17-dione + H+ + NADH → androsterone + NAD+  (cytosol)
   Genes: AKR1C2 or AKR1C1 or AKR1C3 or AKR1C4
   KEGG R02476; MetaNetX MNXR107533 Closed in the default model.

21. MAR02018, EC 1.1.1.209, 1.1.1.213, 1.1.1.50
   5alpha-androstane-3,17-dione + H+ + NADPH → androsterone + NADP+  (cytosol)
   Genes: AKR1C2 or AKR1C1 or AKR1C3 or AKR1C4
   KEGG R02477; MetaNetX MNXR107534

22. MAR01969, EC 2.8.2.4
   dehydroepiandrosterone + PAPS → dehydroepiandrosterone sulfate + H+ + PAP  (cytosol)
   Genes: SULT1E1
   Evidence: PMID 7589785, 10049998
   KEGG R03405

23. MAR01959, EC 1.14.99.-
   17alpha-hydroxypregnenolone + NADPH + O2 → acetate + dehydroepiandrosterone + H2O + NADP+  (cytosol)
   Genes: CYP17A1 or BCO2
   Evidence: PMID 7578007, 10049998, 7578007, 10049998
   MetaNetX MNXR102255 Closed in the default model.

24. MAR01962, EC 2.8.2.2
   17alpha-hydroxypregnenolone + PAPS → 17alpha-hydroxypregnenolone sulfate + H+ + PAP  (cytosol)
   Genes: SULT2B1
   Evidence: PMID 1606923, 10049998

25. MAR01963, EC 3.1.6.2
   17alpha-hydroxypregnenolone sulfate + H2O → 17alpha-hydroxypregnenolone + H+ + sulfate  (cytosol)
   Genes: STS
   Evidence: PMID 1606923, 10049998 Closed in the default model.

26. MAR01982, EC 1.1.1.145
   17alpha-hydroxypregnenolone + NAD+ → H+ + NADH + pregn-5-ene-3,20-dione-17-ol  (cytosol)
   Genes: HSD3B1 or HSD3B2
   Evidence: PMID 2243100, 2770297, 1944309, 12832414
   KEGG R03327; MetaNetX MNXR123730 Closed in the default model.

27. MAR01983, EC 5.3.3.1
   pregn-5-ene-3,20-dione-17-ol → 17alpha-hydroxyprogesterone  (cytosol)
   Genes: HSD3B1 or HSD3B2
   Evidence: PMID 2243100
   MetaNetX MNXR124765 Closed in the default model.

28. MAR01952, EC 2.8.2.2
   PAPS + pregnenolone → H+ + PAP + pregnenolone sulfate  (cytosol)
   Genes: SULT2B1
   KEGG R08978

29. MAR01953, EC 3.1.6.2
   H2O + pregnenolone sulfate → H+ + pregnenolone + sulfate  (cytosol)
   Genes: STS
   Evidence: PMID 10049998, 1606923
   KEGG R08942; MetaNetX MNXR104608 Closed in the default model.

Genes: CYP17A1, SULT2B1, STS, BCO2, HSD3B1, HSD3B2, SULT1E1, HSD17B6, HSD17B2, HSD17B1, HSD17B3, HSD17B7, HSD17B12, AKR1C3, HSD17B11, HSD17B8, SRD5A3, SRD5A1, SRD5A2, AKR1C4, AKR1D1, AKR1C2, AKR1C1